pyrimidine deoxyribonucleotides de novo biosynthesis III in Coprobacillus cateniformis
Subsystem of Generated by homology with MetaCyc database (JunGeng/Microbiota-D3), a genome-scale metabolic model of Coprobacillus cateniformis. It holds 4 reactions and 3 genes.

1. thymidylate kinase;dTMP kinase (DTMPKI-RXN), EC 2.7.4.12, 2.7.4.13, 2.7.4.9
   ATP + dTMP → ADP + dTDP  (system)
   Genes: WP_117769109.1

2. dTDP kinase (DTDPKIN-RXN), EC 2.7.4.6
   ATP + dTDP → ADP + dTTP  (system)
   Genes: HMPREF0273_RS0113755

3. CDP reductase (CDPREDUCT-RXN), EC 1.17.4.1
   CDP + Red-Thioredoxin → dCDP + Ox-Thioredoxin + H2O  (system)
   Genes: HMPREF0273_RS0117760

4. dCDP kinase (DCDPKIN-RXN), EC 2.7.4.6
   ATP + dCDP → ADP + dCTP  (system)
   Genes: HMPREF0273_RS0113755